Pathway: Metabolic pathways - Escherichia coli O6:K15:H31 536 (UPEC) (part 9 of 10)
KEGG pathway ecp01100
Organism: Escherichia coli O6:K15:H31 536 (UPEC) (Prokaryotes > Bacteria > Enterobacteria > Escherichia)
Genes are placed on KEGG's reference pathway by orthology. The organism may not use every step.

Further reactions:
  5-Methylcytosine <=> Thymine. 5-Methylcytosine + H2O <=> Thymine + Ammonia (R01411, EC 3.5.4.1). Catalysed by cytosine/creatinine deaminase: ECP_0412.
  D-Xylose <=> D-Xylulose (R01432, EC 5.3.1.5). Catalysed by xylose isomerase: ECP_3668.
  Cob(I)alamin <=> Cobamide coenzyme. ATP + Cob(I)alamin <=> Triphosphate + Cobamide coenzyme (R01492, EC 2.5.1.154, 2.5.1.17). Catalysed by ethanolamine utilization cobalamin adenosyltransferase: ECP_2471; cob(I)alamin adenosyltransferase: ECP_1319.
  Deoxycytidine <=> dCMP. dCMP + H2O <=> Deoxycytidine + Orthophosphate (R01664, EC 3.1.3.5, 3.1.3.89, 3.1.3.-). Catalysed by 5'-nucleotidase: ECP_0687; 5'/3'-nucleotidase: ECP_2726; 5'-deoxynucleotidase: ECP_2330; pyrimidine 5'-nucleotidase: ECP_4757; 5'-nucleotidase / UDP-sugar diphosphatase: ECP_0541.
  Butanoic acid <=> Butanoyl-CoA. Butanoyl-CoA + Acetate <=> Butanoic acid + Acetyl-CoA (R01179, EC 2.8.3.8). Catalysed by acetate CoA/acetoacetate CoA-transferase beta subunit: ECP_2266; acetate CoA-transferase: ECP_1641.
  Pyridoxal <=> Pyridoxine. Pyridoxine + NADP+ <=> Pyridoxal + NADPH + H+ (R01708, EC 1.1.1.65). Catalysed by pyridoxine 4-dehydrogenase: ECP_1411.
  Pyridoxal <=> Pyridoxamine. Pyridoxamine + H2O + Oxygen <=> Pyridoxal + Ammonia + Hydrogen peroxide (R01710, EC 1.4.3.5). Catalysed by pyridoxamine 5'-phosphate oxidase: ECP_1584.
  Pyridoxal <=> Pyridoxine. Pyridoxine + Oxygen <=> Pyridoxal + Hydrogen peroxide (R01711, EC 1.4.3.5). Catalysed by pyridoxamine 5'-phosphate oxidase: ECP_1584.
  (R)-S-Lactoylglutathione <=> (R)-Lactate. (R)-S-Lactoylglutathione + H2O <=> Glutathione + (R)-Lactate (R01736, EC 3.1.2.6). Catalysed by hydroxyacylglutathione hydrolase: ECP_0218, ECP_0938.
  2-Keto-D-gluconic acid <=> D-Gluconic acid. D-Gluconic acid + NADP+ <=> 2-Keto-D-gluconic acid + NADPH + H+ (R01739, EC 1.1.1.215). Catalysed by glyoxylate/hydroxypyruvate/2-ketogluconate reductase: ECP_3656.
  O-Acetyl-L-homoserine <=> L-Homoserine. Acetyl-CoA + L-Homoserine <=> CoA + O-Acetyl-L-homoserine (R01776, EC 2.3.1.31). Catalysed by homoserine O-succinyltransferase/O-acetyltransferase: ECP_4223.
  Quinate <=> 3-Dehydroquinate. Quinate + NAD+ <=> 3-Dehydroquinate + NADH + H+ (R01872, EC 1.1.1.282). Catalysed by quinate/shikimate dehydrogenase: ECP_1639.
  Glutathionylspermidine <=> Spermidine + Glutathione. ATP + Glutathione + Spermidine <=> ADP + Orthophosphate + Glutathionylspermidine (R01917, EC 6.3.1.8). Catalysed by glutathionylspermidine amidase/synthetase: ECP_3073.
  Glutathionylspermidine <=> Spermidine + Glutathione. Glutathionylspermidine + H2O <=> Glutathione + Spermidine (R01918, EC 3.5.1.78). Catalysed by glutathionylspermidine amidase/synthetase: ECP_3073.
  O-Acetyl-L-homoserine <=> L-Homocysteine. O-Acetyl-L-homoserine + Thiosulfate + Thioredoxin + H+ <=> L-Homocysteine + Sulfite + Thioredoxin disulfide + Acetate (R02026). Catalysed by cystathionine gamma-synthase: ECP_4148.
  Mannitol <=> D-Mannitol 1-phosphate. D-Mannitol 1-phosphate + H2O <=> Mannitol + Orthophosphate (R02167, EC 3.1.3.22). Catalysed by mannitol-1-/sugar-/sorbitol-6-phosphatase: ECP_2332; mannitol-1-/sugar-/sorbitol-6-/2-deoxyglucose-6-phosphatase: ECP_1674.
  D-Mannitol 1-phosphate <=> D-Fructose 6-phosphate. D-Mannitol 1-phosphate + NAD+ <=> D-Fructose 6-phosphate + NADH + H+ (R00758, EC 1.1.1.17). Catalysed by mannitol-1-phosphate 5-dehydrogenase: ECP_3698.
  Propane-1,2-diol <=> (S)-Lactaldehyde. Propane-1,2-diol + NAD+ <=> (S)-Lactaldehyde + NADH + H+ (R02257, EC 1.1.1.77). Catalysed by lactaldehyde reductase: ECP_2782.
  (S)-Lactaldehyde <=> (S)-Lactate. (S)-Lactaldehyde + NAD+ + H2O <=> (S)-Lactate + NADH + H+ (R01446, EC 1.2.1.22). Catalysed by lactaldehyde dehydrogenase / glycolaldehyde dehydrogenase: ECP_1420.
  (S)-Lactaldehyde <=> Methylglyoxal. (S)-Lactaldehyde + NAD+ <=> Methylglyoxal + NADH + H+ (R10715, EC 1.1.1.6). Catalysed by glycerol dehydrogenase: ECP_4159.
  Arachidonate <=> Phosphatidylcholine. Phosphatidylcholine + H2O <=> 1-Acyl-sn-glycero-3-phosphocholine + Arachidonate (R01317, EC 3.1.1.4). Catalysed by phospholipase A1/A2: ECP_4015.
  Nicotinamide-beta-riboside <=> Nicotinamide. Nicotinamide-beta-riboside + Orthophosphate <=> Nicotinamide + alpha-D-Ribose 1-phosphate (R02294, EC 2.4.2.1). Catalysed by purine-nucleoside phosphorylase: ECP_2430; purine-nucleoside phosphorylase: ECP_4768.
  Nicotinamide-beta-riboside <=> Nicotinamide D-ribonucleotide. Nicotinamide D-ribonucleotide + H2O <=> Nicotinamide-beta-riboside + Orthophosphate (R02323, EC 3.1.3.5). Catalysed by 5'-nucleotidase: ECP_0687; 5'/3'-nucleotidase: ECP_2726; 5'-nucleotidase / UDP-sugar diphosphatase: ECP_0541.
  Nicotinamide D-ribonucleotide <=> NAD+. NAD+ + H2O <=> AMP + Nicotinamide D-ribonucleotide (R00103, EC 3.6.1.22, 3.6.1.9). Catalysed by NAD+ diphosphatase: ECP_4209; nucleoside triphosphate diphosphatase: ECP_2762.
  Nicotinamide D-ribonucleotide <=> NAD+. ATP + Nicotinamide D-ribonucleotide <=> Diphosphate + NAD+ (R00137, EC 2.7.7.1, 2.7.7.18). Catalysed by nicotinate-nucleotide adenylyltransferase: ECP_0669; HTH-type transcriptional regulator, transcriptional repressor of NAD biosynthesis genes: ECP_4272, ECP_4774.
  Nicotinamide D-ribonucleotide <=> Nicotinate D-ribonucleotide. Nicotinamide D-ribonucleotide + H2O <=> Nicotinate D-ribonucleotide + Ammonia (R02322, EC 3.5.1.42). Catalysed by nicotinamide-nucleotide amidase: ECP_2660.
  Nicotinamide-beta-riboside <=> Nicotinamide D-ribonucleotide. ATP + Nicotinamide-beta-riboside <=> ADP + Nicotinamide D-ribonucleotide (R02324, EC 2.7.1.22). Catalysed by HTH-type transcriptional regulator, transcriptional repressor of NAD biosynthesis genes: ECP_4272, ECP_4774.
  L-Rhamnose <=> L-Rhamnulose (R02437, EC 5.3.1.14). Catalysed by L-rhamnose isomerase: ECP_4113.
  L-Rhamnulose <=> L-Rhamnulose 1-phosphate. ATP + L-Rhamnulose <=> ADP + L-Rhamnulose 1-phosphate (R03014, EC 2.7.1.5). Catalysed by rhamnulokinase: ECP_4114.
  L-Rhamnulose 1-phosphate <=> Glycerone phosphate. L-Rhamnulose 1-phosphate <=> Glycerone phosphate + (S)-Lactaldehyde (R02263, EC 4.1.2.19). Catalysed by rhamnulose-1-phosphate aldolase: ECP_4112.
  L-Rhamnonate <=> 2-Dehydro-3-deoxy-L-rhamnonate. L-Rhamnonate <=> 2-Dehydro-3-deoxy-L-rhamnonate + H2O (R03774, EC 4.2.1.90). Catalysed by L-rhamnonate dehydratase: ECP_2290.
  2-Dehydro-3-deoxy-L-rhamnonate <=> (S)-Lactaldehyde. 2-Dehydro-3-deoxy-L-rhamnonate <=> (S)-Lactaldehyde + Pyruvate (R02261, EC 4.1.2.53). Catalysed by 2-dehydro-3-deoxy-L-rhamnonate aldolase: ECP_2288.
  Deoxycytidine <=> Deoxyuridine. Deoxycytidine + H2O <=> Deoxyuridine + Ammonia (R02485, EC 3.5.4.5). Catalysed by cytidine deaminase: ECP_2182.
  Deoxyuridine <=> dUMP. ATP + Deoxyuridine <=> ADP + dUMP (R02099, EC 2.7.1.21). Catalysed by thymidine kinase: ECP_1285.
  Deoxyuridine <=> dUMP. dUMP + H2O <=> Deoxyuridine + Orthophosphate (R02102, EC 3.1.3.5, 3.1.3.89, 3.1.3.-). Catalysed by 5'-nucleotidase: ECP_0687; 5'/3'-nucleotidase: ECP_2726; 5'-deoxynucleotidase: ECP_2330; pyrimidine 5'-nucleotidase: ECP_4757; 5'-nucleotidase / UDP-sugar diphosphatase: ECP_0541.
  Deoxyuridine <=> Uracil. Deoxyuridine + Orthophosphate <=> Uracil + 2-Deoxy-D-ribose 1-phosphate (R02484, EC 2.4.2.3, 2.4.2.4, 2.4.2.1). Catalysed by uridine phosphorylase: ECP_4040; thymidine phosphorylase: ECP_4766; purine-nucleoside phosphorylase: ECP_2430; purine-nucleoside phosphorylase: ECP_4768.
  (R)-Lactaldehyde <=> Methylglyoxal. (R)-Lactaldehyde + NAD+ <=> Methylglyoxal + NADH + H+ (R02527, EC 1.1.1.79). Catalysed by glyoxylate/hydroxypyruvate reductase: ECP_1025.
  (R)-S-Lactoylglutathione <=> Methylglyoxal. (R)-S-Lactoylglutathione <=> Glutathione + Methylglyoxal (R02530, EC 4.4.1.5). Catalysed by lactoylglutathione lyase: ECP_1597.
  Mannitol <=> D-Mannitol 1-phosphate. Protein N(pi)-phospho-L-histidine + Mannitol <=> Protein histidine + D-Mannitol 1-phosphate (R02704, EC 2.7.1.197). Catalysed by mannitol PTS system EIIA component: ECP_2927; mannitol PTS system EIICBA or EIICB component: ECP_2926, ECP_3697.
  beta-D-Fructose 6-phosphate <=> alpha-D-Glucose 6-phosphate. alpha-D-Glucose 6-phosphate <=> beta-D-Fructose 6-phosphate (R02740, EC 5.3.1.9). Catalysed by glucose-6-phosphate isomerase: ECP_4243.
  2-Deoxy-D-ribose 1-phosphate <=> 2-Deoxy-D-ribose 5-phosphate (R02749, EC 5.4.2.7). Catalysed by phosphopentomutase: ECP_3465, ECP_4767.
  2-Deoxy-D-ribose 5-phosphate <=> D-Glyceraldehyde 3-phosphate. 2-Deoxy-D-ribose 5-phosphate <=> D-Glyceraldehyde 3-phosphate + Acetaldehyde (R01066, EC 4.1.2.4). Catalysed by deoxyribose-phosphate aldolase: ECP_4765.
  2-Deoxy-D-ribose 5-phosphate <=> Deoxyribose. 2-Deoxy-D-ribose 5-phosphate + ADP <=> Deoxyribose + ATP (R02750, EC 2.7.1.15, 2.7.1.229). Catalysed by ribokinase: ECP_2983, ECP_3952.
  3-Oxoacyl-[acyl-carrier protein] <=> (3R)-3-Hydroxyacyl-[acyl-carrier protein]. (3R)-3-Hydroxyacyl-[acyl-carrier protein] + NADP+ <=> 3-Oxoacyl-[acyl-carrier protein] + NADPH + H+ (R02767, EC 1.1.1.100). Catalysed by 3-oxoacyl-[acyl-carrier protein] reductase: ECP_1085.
  (3R)-3-Hydroxyacyl-[acyl-carrier protein] <=> trans-2,3-Dehydroacyl-[acyl-carrier protein]. (3R)-3-Hydroxyacyl-[acyl-carrier protein] <=> trans-2,3-Dehydroacyl-[acyl-carrier protein] + H2O (R10208, EC 4.2.1.59). Catalysed by 3-hydroxyacyl-[acyl-carrier protein] dehydratase / trans-2-decenoyl-[acyl-carrier protein] isomerase: ECP_0959; 3-hydroxyacyl-[acyl-carrier-protein] dehydratase: ECP_0188.
  UDP-N-acetylmuramoyl-L-alanine <=> UDP-N-acetylmuramoyl-L-alanyl-D-glutamate. ATP + UDP-N-acetylmuramoyl-L-alanine + D-Glutamate <=> ADP + Orthophosphate + UDP-N-acetylmuramoyl-L-alanyl-D-glutamate (R02783, EC 6.3.2.9). Catalysed by UDP-N-acetylmuramoylalanine--D-glutamate ligase: ECP_0090.
  UDP-N-acetylmuramoyl-L-alanyl-gamma-D-glutamyl-L-lysine <=> UDPMurNAc(oyl-L-Ala-D-gamma-Glu-L-Lys-D-Ala-D-Ala). ATP + UDP-N-acetylmuramoyl-L-alanyl-gamma-D-glutamyl-L-lysine + D-Alanyl-D-alanine <=> ADP + Orthophosphate + UDPMurNAc(oyl-L-Ala-D-gamma-Glu-L-Lys-D-Ala-D-Ala) (R04573, EC 6.3.2.10). Catalysed by UDP-N-acetylmuramoyl-tripeptide--D-alanyl-D-alanine ligase: ECP_0088.
  UDPMurNAc(oyl-L-Ala-D-gamma-Glu-L-Lys-D-Ala-D-Ala) <=> MurAc(oyl-L-Ala-D-gamma-Glu-L-Lys-D-Ala-D-Ala)-diphospho-undecaprenol. UDPMurNAc(oyl-L-Ala-D-gamma-Glu-L-Lys-D-Ala-D-Ala) + di-trans,poly-cis-Undecaprenyl phosphate <=> UMP + MurAc(oyl-L-Ala-D-gamma-Glu-L-Lys-D-Ala-D-Ala)-diphospho-undecaprenol (R05629, EC 2.7.8.13). Catalysed by phospho-N-acetylmuramoyl-pentapeptide-transferase: ECP_0089.
  MurAc(oyl-L-Ala-D-gamma-Glu-L-Lys-D-Ala-D-Ala)-diphospho-undecaprenol <=> Undecaprenyl-diphospho-N-acetylmuramoyl-(N-acetylglucosamine)-L-alanyl-gamma-D-glutamyl-L-lysyl-D-alanyl-D-alanine. MurAc(oyl-L-Ala-D-gamma-Glu-L-Lys-D-Ala-D-Ala)-diphospho-undecaprenol + UDP-N-acetyl-alpha-D-glucosamine <=> Undecaprenyl-diphospho-N-acetylmuramoyl-(N-acetylglucosamine)-L-alanyl-gamma-D-glutamyl-L-lysyl-D-alanyl-D-alanine + UDP (R05662, EC 2.4.1.227). Catalysed by UDP-N-acetylglucosamine--N-acetylmuramyl-(pentapeptide) pyrophosphoryl-undecaprenol N-acetylglucosamine transferase: ECP_0092.
  XTP <=> Xanthosine 5'-phosphate. XTP + H2O <=> Xanthosine 5'-phosphate + Diphosphate (R02720, EC 3.6.1.66). Catalysed by XTP/dITP diphosphohydrolase: ECP_2948.
  L-Sorbose <=> Sorbose 1-phosphate. Protein N(pi)-phospho-L-histidine + L-Sorbose <=> Protein histidine + Sorbose 1-phosphate (R04076, EC 2.7.1.206). Catalysed by sorbose PTS system EIIA component: ECP_4237; sorbose PTS system EIIB component: ECP_4236; sorbose PTS system EIIC component: ECP_4235; sorbose PTS system EIID component: ECP_4234.
  Pantetheine <=> Pantetheine 4'-phosphate. ATP + Pantetheine <=> ADP + Pantetheine 4'-phosphate (R02971, EC 2.7.1.33). Catalysed by type I pantothenate kinase: ECP_4188.
  3-Mercaptolactate <=> Mercaptopyruvate. 3-Mercaptolactate + NAD+ <=> Mercaptopyruvate + NADH + H+ (R03104, EC 1.1.1.27). Catalysed by L-lactate dehydrogenase: ECP_4280.
  UDP-N-acetylmuramoyl-L-alanine <=> UDP-N-acetylmuramate. ATP + UDP-N-acetylmuramate + L-Alanine <=> ADP + Orthophosphate + UDP-N-acetylmuramoyl-L-alanine (R03193, EC 6.3.2.8). Catalysed by UDP-N-acetylmuramate--alanine ligase: ECP_0093.
  O-Acetyl-L-homoserine <=> L-Cystathionine. O-Acetyl-L-homoserine + L-Cysteine <=> L-Cystathionine + Acetate (R03217, EC 2.5.1.48). Catalysed by cystathionine gamma-synthase: ECP_4148.
  Pseudouridine <=> Pseudouridine 5'-phosphate. ATP + Pseudouridine <=> ADP + Pseudouridine 5'-phosphate (R03315, EC 2.7.1.83). Catalysed by pseudouridine kinase: ECP_2206.
  (R)-3-(4-Hydroxyphenyl)lactate <=> 3-(4-Hydroxyphenyl)pyruvate. (R)-3-(4-Hydroxyphenyl)lactate + NAD+ <=> 3-(4-Hydroxyphenyl)pyruvate + NADH + H+ (R03337, EC 1.1.1.237). Catalysed by hydroxycarboxylate dehydrogenase B: ECP_0815.
  (R)-3-(4-Hydroxyphenyl)lactate <=> 3-(4-Hydroxyphenyl)pyruvate. (R)-3-(4-Hydroxyphenyl)lactate + NADP+ <=> 3-(4-Hydroxyphenyl)pyruvate + NADPH + H+ (R03339, EC 1.1.1.237). Catalysed by hydroxycarboxylate dehydrogenase B: ECP_0815.
  2',3'-Cyclic AMP <=> 3'-AMP. 2',3'-Cyclic AMP + H2O <=> 3'-AMP (R03537, EC 3.1.4.16). Catalysed by 2',3'-cyclic-nucleotide 2'-phosphodiesterase / 3'-nucleotidase: ECP_4467.
  3'-AMP <=> Adenosine. 3'-AMP + H2O <=> Adenosine + Orthophosphate (R01562, EC 3.1.3.6). Catalysed by 2',3'-cyclic-nucleotide 2'-phosphodiesterase / 3'-nucleotidase: ECP_4467; 5'/3'-nucleotidase: ECP_2726.
  2',3'-Cyclic UMP <=> 3'-UMP. 2',3'-Cyclic UMP + H2O <=> 3'-UMP (R03538, EC 3.1.4.16). Catalysed by 2',3'-cyclic-nucleotide 2'-phosphodiesterase / 3'-nucleotidase: ECP_4467.
  3'-UMP <=> Uridine. 3'-UMP + H2O <=> Uridine + Orthophosphate (R01877, EC 3.1.3.6). Catalysed by 2',3'-cyclic-nucleotide 2'-phosphodiesterase / 3'-nucleotidase: ECP_4467; 5'/3'-nucleotidase: ECP_2726.
  Carbamate <=> Carbamoyl phosphate. ATP + Carbamate <=> ADP + Carbamoyl phosphate (R01395, EC 2.7.2.2, 6.3.5.5). Catalysed by carbamate kinase: ECP_0399, ECP_0581, ECP_2868, ECP_4034, ECP_4499; carbamoyl-phosphate synthase large subunit: ECP_0032; carbamoyl-phosphate synthase small subunit: ECP_0031.
  D-Allose <=> D-Allose 6-phosphate. ATP + D-Allose <=> ADP + D-Allose 6-phosphate (R03576, EC 2.7.1.55). Catalysed by allose kinase: ECP_4326.
  D-Allose 6-phosphate <=> D-Allulose 6-phosphate (R09030, EC 5.3.1.6). Catalysed by ribose 5-phosphate isomerase B: ECP_4333.
  D-Allulose 6-phosphate <=> D-Fructose 6-phosphate (R09031, EC 5.1.3.-). Catalysed by D-allulose-6-phosphate 3-epimerase: ECP_4327.
  L-Selenocysteine <=> L-Alanine + Hydrogen selenide. L-Selenocysteine + Reduced acceptor <=> Hydrogen selenide + L-Alanine + Acceptor (R03599, EC 4.4.1.16). Catalysed by cysteine desulfurase / selenocysteine lyase: ECP_1627.
  Hydrogen selenide <=> Selenophosphoric acid. ATP + Hydrogen selenide + H2O <=> AMP + Selenophosphoric acid + Orthophosphate (R03595, EC 2.7.9.3). Catalysed by selenide, water dikinase: ECP_1712.
  Selenophosphoric acid <=> L-Selenocysteinyl-tRNA(Sec). L-Seryl-tRNA(Sec) + Selenophosphoric acid <=> L-Selenocysteinyl-tRNA(Sec) + Orthophosphate (R08219, EC 2.9.1.1). Catalysed by L-seryl-tRNA(Ser) seleniumtransferase: ECP_3693.
  Linoleate <=> Phosphatidylcholine. Phosphatidylcholine + H2O <=> 1-Acyl-sn-glycero-3-phosphocholine + Linoleate (R07064, EC 3.1.1.4). Catalysed by phospholipase A1/A2: ECP_4015.
  Glutaminyl-tRNA <=> L-Glutamine. ATP + L-Glutamine + tRNA(Gln) <=> AMP + Diphosphate + Glutaminyl-tRNA (R03652, EC 6.1.1.18). Catalysed by glutaminyl-tRNA synthetase: ECP_0700.
  Phylloquinone <=> Phylloquinol. Phylloquinone + NADH + H+ <=> Phylloquinol + NAD+ (R03816, EC 1.6.5.2). Catalysed by NAD(P)H dehydrogenase (quinone): ECP_1003, ECP_2721; NAD(P)H dehydrogenase (quinone): ECP_4465.
  2',3'-Cyclic CMP <=> 3'-CMP. 2',3'-Cyclic CMP + H2O <=> 3'-CMP (R03929, EC 3.1.4.16). Catalysed by 2',3'-cyclic-nucleotide 2'-phosphodiesterase / 3'-nucleotidase: ECP_4467.
  3'-CMP <=> Cytidine. 3'-CMP + H2O <=> Cytidine + Orthophosphate (R02370, EC 3.1.3.6). Catalysed by 2',3'-cyclic-nucleotide 2'-phosphodiesterase / 3'-nucleotidase: ECP_4467; 5'/3'-nucleotidase: ECP_2726.
  3-Hydroxyisovaleryl-CoA <=> 3-Methylcrotonyl-CoA. 3-Hydroxyisovaleryl-CoA <=> 3-Methylcrotonyl-CoA + H2O (R04137, EC 4.2.1.17). Catalysed by 3-hydroxyacyl-CoA dehydrogenase / enoyl-CoA hydratase / 3-hydroxybutyryl-CoA epimerase: ECP_2379; 3-hydroxyacyl-CoA dehydrogenase / enoyl-CoA hydratase / 3-hydroxybutyryl-CoA epimerase / enoyl-CoA isomerase: ECP_4059.
  alpha-D-Galactosyl-(1->4)-beta-D-galactosyl-(1->4)-beta-D-glucosyl-(1<->1)-ceramide <=> Lactosylceramide. alpha-D-Galactosyl-(1->4)-beta-D-galactosyl-(1->4)-beta-D-glucosyl-(1<->1)-ceramide + H2O <=> D-Galactose + Lactosylceramide (R03618, EC 3.2.1.22). Catalysed by alpha-galactosidase: ECP_4362.
  (2S,3S)-3-Hydroxy-2-methylbutanoyl-CoA <=> 2-Methylacetoacetyl-CoA. (2S,3S)-3-Hydroxy-2-methylbutanoyl-CoA + NAD+ <=> 2-Methylacetoacetyl-CoA + NADH + H+ (R04203, EC 1.1.1.35). Catalysed by 3-hydroxyacyl-CoA dehydrogenase / enoyl-CoA hydratase / 3-hydroxybutyryl-CoA epimerase: ECP_2379; 3-hydroxyacyl-CoA dehydrogenase / enoyl-CoA hydratase / 3-hydroxybutyryl-CoA epimerase / enoyl-CoA isomerase: ECP_4059.
  (2S,3S)-3-Hydroxy-2-methylbutanoyl-CoA <=> 2-Methylbut-2-enoyl-CoA. (2S,3S)-3-Hydroxy-2-methylbutanoyl-CoA <=> 2-Methylbut-2-enoyl-CoA + H2O (R04204, EC 4.2.1.17). Catalysed by 3-hydroxyacyl-CoA dehydrogenase / enoyl-CoA hydratase / 3-hydroxybutyryl-CoA epimerase: ECP_2379; 3-hydroxyacyl-CoA dehydrogenase / enoyl-CoA hydratase / 3-hydroxybutyryl-CoA epimerase / enoyl-CoA isomerase: ECP_4059.
  L-Selenocysteine <=> L-Selenocystathionine. O-Phosphorylhomoserine + L-Selenocysteine <=> L-Selenocystathionine + Orthophosphate (R04944, EC 2.5.1.48). Catalysed by cystathionine gamma-synthase: ECP_4148.
  L-Selenocystathionine <=> Selenohomocysteine. L-Selenocystathionine + H2O <=> Selenohomocysteine + Ammonia + Pyruvate (R04941, EC 4.4.1.13). Catalysed by cysteine-S-conjugate beta-lyase: ECP_3091; cysteine-S-conjugate beta-lyase: ECP_1566, ECP_2826, ECP_4614.
  Selenohomocysteine <=> L-Selenomethionine. Selenohomocysteine + 5-Methyltetrahydropteroyltri-L-glutamate <=> L-Selenomethionine + Tetrahydropteroyltri-L-glutamate (R09365, EC 2.1.1.13, 2.1.1.14). Catalysed by 5-methyltetrahydrofolate--homocysteine methyltransferase: ECP_4228; 5-methyltetrahydropteroyltriglutamate--homocysteine methyltransferase: ECP_4023.
  L-Selenomethionine <=> Selenomethionyl-tRNA(Met). ATP + L-Selenomethionine + tRNA(Met) <=> AMP + Diphosphate + Selenomethionyl-tRNA(Met) (R04773, EC 6.1.1.10). Catalysed by methionyl-tRNA synthetase: ECP_2152.
  L-Selenocysteine <=> L-Selenocystathionine. O-Succinyl-L-homoserine + L-Selenocysteine <=> L-Selenocystathionine + Succinate (R04946, EC 2.5.1.48). Catalysed by cystathionine gamma-synthase: ECP_4148.
  D-Urobilinogen <=> Bilirubin beta-diglucuronide. Bilirubin beta-diglucuronide + 2 H2O + 3 Reduced acceptor <=> D-Urobilinogen + 2 D-Glucuronate + 3 Acceptor (R04979, EC 3.2.1.31). Catalysed by beta-glucuronidase: ECP_1561.
  2',3'-Cyclic GMP <=> Guanosine 3'-phosphate. 2',3'-Cyclic GMP + H2O <=> Guanosine 3'-phosphate (R05135, EC 3.1.4.16). Catalysed by 2',3'-cyclic-nucleotide 2'-phosphodiesterase / 3'-nucleotidase: ECP_4467.
  Guanosine 3'-phosphate <=> Guanosine. Guanosine 3'-phosphate + H2O <=> Guanosine + Orthophosphate (R02148, EC 3.1.3.6). Catalysed by 2',3'-cyclic-nucleotide 2'-phosphodiesterase / 3'-nucleotidase: ECP_4467; 5'/3'-nucleotidase: ECP_2726.
  trans-3-Chloroallyl aldehyde <=> trans-3-Chloro-2-propene-1-ol. trans-3-Chloro-2-propene-1-ol + NAD+ <=> trans-3-Chloroallyl aldehyde + NADH + H+ (R05233, EC 1.1.1.1). Catalysed by S-(hydroxymethyl)glutathione dehydrogenase / alcohol dehydrogenase: ECP_0421; acetaldehyde dehydrogenase / alcohol dehydrogenase: ECP_1287; alcohol dehydrogenase, propanol-preferring: ECP_1480; alcohol dehydrogenase: ECP_3691.
  cis-3-Chloroallyl aldehyde <=> cis-3-Chloro-2-propene-1-ol. cis-3-Chloro-2-propene-1-ol + NAD+ <=> cis-3-Chloroallyl aldehyde + NADH + H+ (R05234, EC 1.1.1.1). Catalysed by S-(hydroxymethyl)glutathione dehydrogenase / alcohol dehydrogenase: ECP_0421; acetaldehyde dehydrogenase / alcohol dehydrogenase: ECP_1287; alcohol dehydrogenase, propanol-preferring: ECP_1480; alcohol dehydrogenase: ECP_3691.
  cis-2-Chloro-4-carboxymethylenebut-2-en-1,4-olide <=> 2-Chloromaleylacetate. cis-2-Chloro-4-carboxymethylenebut-2-en-1,4-olide + H2O <=> 2-Chloromaleylacetate (R05511, EC 3.1.1.45). Catalysed by carboxymethylenebutenolidase: ECP_3085, ECP_4039.
  Biuret <=> Urea-1-carboxylate. Biuret + H2O <=> Urea-1-carboxylate + Ammonia (R05563, EC 3.5.1.84). Catalysed by biuret amidohydrolase: ECP_4038.
  D-Galactarate <=> 5-Dehydro-4-deoxy-D-glucarate. D-Galactarate <=> 5-Dehydro-4-deoxy-D-glucarate + H2O (R05608, EC 4.2.1.42). Catalysed by galactarate dehydratase: ECP_3218.
  Reduced riboflavin <=> Riboflavin. Reduced riboflavin + NADP+ <=> Riboflavin + NADPH + H+ (R05707, EC 1.5.1.41). Catalysed by NAD(P)H-flavin reductase: ECP_4057.
  D-Sorbitol <=> Sorbitol 6-phosphate. Protein N(pi)-phospho-L-histidine + D-Sorbitol <=> Protein histidine + Sorbitol 6-phosphate (R05820, EC 2.7.1.198). Catalysed by glucitol/sorbitol PTS system EIIA component: ECP_2664; glucitol/sorbitol PTS system EIIB component: ECP_2663; glucitol/sorbitol PTS system EIIC component: ECP_2662.
  Sorbitol 6-phosphate <=> Sorbose 1-phosphate. Sorbitol 6-phosphate + NADP+ <=> Sorbose 1-phosphate + NADPH + H+ (R03234, EC 1.1.1.-). Catalysed by L-sorbose 1-phosphate reductase: ECP_2925, ECP_4233.
  Sorbitol 6-phosphate <=> D-Fructose 6-phosphate. Sorbitol 6-phosphate + NAD+ <=> D-Fructose 6-phosphate + NADH + H+ (R07133, EC 1.1.1.140). Catalysed by sorbitol-6-phosphate 2-dehydrogenase: ECP_2665, ECP_4238.
  L-Allothreonine <=> Glycine. L-Allothreonine <=> Glycine + Acetaldehyde (R06171, EC 4.1.2.48). Catalysed by threonine aldolase: ECP_0885.
  Quinate <=> 3-Dehydroquinate. Quinate + NADP+ <=> 3-Dehydroquinate + NADPH + H+ (R06846, EC 1.1.1.282). Catalysed by quinate/shikimate dehydrogenase: ECP_1639.
  1-(1-Alkenyl)-sn-glycero-3-phosphoethanolamine <=> O-1-Alk-1-enyl-2-acyl-sn-glycero-3-phosphoethanolamine. O-1-Alk-1-enyl-2-acyl-sn-glycero-3-phosphoethanolamine + H2O <=> 1-(1-Alkenyl)-sn-glycero-3-phosphoethanolamine + Carboxylate (R07379, EC 3.1.1.4). Catalysed by phospholipase A1/A2: ECP_4015.
  (R)-Lipoate <=> Lipoyl-AMP. ATP + (R)-Lipoate <=> Diphosphate + Lipoyl-AMP (R07770, EC 6.3.1.20). Catalysed by lipoate---protein ligase: ECP_4770.
  4-Fluoromuconolactone <=> 2-Maleylacetate. 4-Fluoromuconolactone + H2O <=> 2-Maleylacetate + Hydrofluoric acid (R08121, EC 3.1.1.45). Catalysed by carboxymethylenebutenolidase: ECP_3085, ECP_4039.
  N-Acetyl-D-galactosamine <=> N-Acetyl-D-galactosamine 6-phosphate. N-Acetyl-D-galactosamine + Protein N(pi)-phospho-L-histidine <=> N-Acetyl-D-galactosamine 6-phosphate + Protein histidine (R08366, EC 2.7.1.-). Catalysed by N-acetylgalactosamine PTS system EIIA component: ECP_3226; N-acetylgalactosamine PTS system EIIB component: ECP_3223; N-acetylgalactosamine PTS system EIIC component: ECP_3224; N-acetylgalactosamine PTS system EIID component: ECP_3225.
  N-Acetyl-D-galactosamine 6-phosphate <=> D-Galactosamine 6-phosphate. N-Acetyl-D-galactosamine 6-phosphate + H2O <=> D-Galactosamine 6-phosphate + Acetate (R05168, EC 3.5.1.-). Catalysed by N-acetylgalactosamine-6-phosphate deacetylase: ECP_3227.
  D-Galactosamine <=> D-Galactosamine 6-phosphate. D-Galactosamine + Protein N(pi)-phospho-L-histidine <=> D-Galactosamine 6-phosphate + Protein histidine (R08367, EC 2.7.1.-). Catalysed by N-acetylgalactosamine PTS system EIIA component: ECP_3226; galactosamine PTS system EIIB component: ECP_3230; galactosamine PTS system EIIC component: ECP_3231; galactosamine PTS system EIID component: ECP_3232.
  Reduced riboflavin <=> Riboflavin. Reduced riboflavin + NAD+ <=> Riboflavin + NADH + H+ (R09750, EC 1.5.1.41). Catalysed by NAD(P)H-flavin reductase: ECP_4057.
  Linamarin <=> Acetone cyanohydrin. Linamarin + H2O <=> Acetone cyanohydrin + beta-D-Glucose (R10040, EC 3.2.1.21). Catalysed by beta-glucosidase: ECP_2171.
  Biotin sulfoxide <=> Biotin. Biotin sulfoxide + NADPH + H+ <=> Biotin + NADP+ + H2O (R10127, EC 1.-.-.-). Catalysed by biotin/methionine sulfoxide reductase: ECP_3654.
  Propane-1,2-diol <=> Hydroxyacetone. Propane-1,2-diol + NAD+ <=> Hydroxyacetone + NADH + H+ (R10717, EC 1.1.1.6). Catalysed by glycerol dehydrogenase: ECP_4159.
  L-Allothreonine <=> L-2-Amino-3-oxobutanoic acid. L-Allothreonine + NADP+ <=> L-2-Amino-3-oxobutanoic acid + NADPH + H+ (R10851, EC 1.1.1.381). Catalysed by 3-hydroxy acid dehydrogenase / malonic semialdehyde reductase: ECP_1523.
  (S)-2-Aminobutanoate <=> 2-Oxobutanoate. (S)-2-Aminobutanoate + 2-Oxoglutarate <=> 2-Oxobutanoate + L-Glutamate (R10991, EC 2.6.1.42). Catalysed by branched-chain amino acid aminotransferase: ECP_3963.
  (S)-2-Aminobutanoate <=> gamma-L-Glutamyl-L-2-aminobutyrate. ATP + L-Glutamate + (S)-2-Aminobutanoate <=> ADP + Orthophosphate + gamma-L-Glutamyl-L-2-aminobutyrate (R10993, EC 6.3.2.2). Catalysed by glutamate---cysteine ligase: ECP_2653.
  gamma-L-Glutamyl-L-2-aminobutyrate <=> Ophthalmate. ATP + gamma-L-Glutamyl-L-2-aminobutyrate + Glycine <=> ADP + Orthophosphate + Ophthalmate (R10994, EC 6.3.2.3). Catalysed by glutathione synthase: ECP_2941.
  (R)-Lipoate <=> Enzyme N6-(lipoyl)lysine. ATP + (R)-Lipoate + [Lipoyl-carrier protein]-L-lysine <=> Protein N6-(lipoyl)lysine + AMP + Diphosphate (R11143, EC 6.3.1.20). Catalysed by lipoate---protein ligase: ECP_4770.
  H. pylori KDO2-lipid IVA <=> Stearoyl-KDO2-lipid IVA. Octadecanoyl-[acyl-carrier protein] + H. pylori KDO2-lipid IVA <=> Stearoyl-KDO2-lipid IVA + Acyl-carrier protein (R12193, EC 2.3.1.-). Catalysed by Kdo2-lipid IVA lauroyltransferase/acyltransferase: ECP_1047.
  Acyl-[acyl-carrier protein] <=> Acyl phosphate. Acyl-[acyl-carrier protein] + Orthophosphate <=> Acyl phosphate + Acyl-carrier protein (R12240, EC 2.3.1.274). Catalysed by phosphate acyltransferase: ECP_1082.
  (R)-Lipoate <=> Lipoylprotein. ATP + (R)-Lipoate + Glycine cleavage system H <=> Lipoylprotein + AMP + Diphosphate (R12433, EC 6.3.1.20). Catalysed by lipoate---protein ligase: ECP_4770.
  Dihydrolipoate <=> Dihydrolipoyl-AMP. ATP + Dihydrolipoate <=> Dihydrolipoyl-AMP + Diphosphate (R12434). Catalysed by lipoate---protein ligase: ECP_4770.
  Daidzin <=> Daidzein. Daidzin + H2O <=> Daidzein + beta-D-Glucose (R13051, EC 3.2.1.21). Catalysed by beta-glucosidase: ECP_2171.
  Triuret <=> 1-Carboxybiuret. Triuret + H2O <=> 1-Carboxybiuret + Ammonia (R13636, EC 3.5.2.-). Catalysed by triuret hydrolase: ECP_4038.
  Acyl-[acyl-carrier protein] + Malonyl-[acyl-carrier protein] <=> 3-Oxoacyl-[acyl-carrier protein] + CO2 + Acyl-carrier protein (R02768, EC 2.3.1.179, 2.3.1.41). Catalysed by 3-oxoacyl-[acyl-carrier-protein] synthase I: ECP_2362; 3-oxoacyl-[acyl-carrier-protein] synthase II: ECP_1087.

Other genes on the map:
  ECP_0745: putative membrane protein [K00424; EC 7.1.1.7]
  ECP_3937: ATP synthase a chain [K02108]
  ECP_3935: ATP synthase B chain [K02109]
  ECP_3936: ATP synthase C chain [K02110]
  ECP_3933: ATP synthase alpha chain [K02111; EC 7.1.2.2, 7.2.2.1]
  ECP_3931: ATP synthase beta chain [K02112; EC 7.1.2.2, 7.2.2.1]
  ECP_3934: ATP synthase delta chain [K02113]
  ECP_3930: ATP synthase epsilon chain [K02114]
  ECP_3932: ATP synthase gamma chain [K02115]
  ECP_0490: cytochrome O ubiquinol oxidase subunit III [K02299]
  ECP_0489: cytochrome O ubiquinol oxidase C subunit [K02300]
  ECP_2787: fucose operon FucU protein [K02431; EC 5.1.3.29]
  ECP_0690: glucosamine-6-phosphate isomerase [K02564; EC 3.5.99.6]
  ECP_3721: lipopolysaccharide heptosyltransferase-1 [K02841; EC 2.4.99.23]
  ECP_3720: ADP-heptose-LPS heptosyltransferase II [K02843; EC 2.4.99.24]
  ECP_3729: UDP-glucose:(heptosyl) LPS alpha1,3-glucosyltransferase WaaG [K02844; EC 2.4.1.-]
  ECP_3722: lipid A-core:surface polymer ligase WaaL [K02847; EC 2.4.99.26]
  ECP_3728: lipopolysaccharide core biosynthesis protein WaaP [K02848; EC 2.7.1.235]
  ECP_3730: lipopolysaccharide core biosynthesis glycosyl transferase WaaQ [K02849; EC 2.4.99.25]
  ECP_3725: lipopolysaccharide core biosynthesis protein WaaY [K02850; EC 2.7.1.-]
  ECP_3727: UDP-glucose:(glucosyl) LPS alpha1,3-glucosyltransferase WaaO [K03275; EC 2.4.1.-]
  ECP_3726: UDP-galactose:(glucosyl) LPS alpha1,2-galactosyltransferase WaaT [K03276; EC 2.4.1.-]
  ECP_0994: cytochrome c-type protein TorC [K03532]
  ECP_0996: chaperone protein TorD [K03533]
